401472.3 (emmamglass/ProbioticsAndWomensHealth): Inositol phosphate metabolism
Organism: Corynebacterium ureicelerivorans
3 reactions and 4 genes.
The model file names no subsystems; reactions are grouped by the subsystem or pathway that their identifiers have in BiGG, VMH, KEGG or MetaCyc, so a group may be only a fragment of its pathway.
Identifiers like agg:C1N71_13580 are KEGG genes, often of other species, which seem to stand in for this genome's matching genes.

1. 1D-myo-Inositol 1-phosphate phosphohydrolase, EC 3.1.3.25
   Inositol 1-phosphate + H2O => L-Inositol + Phosphate  (cytosol)
   Genes: agg:C1N71_13580 or cuv:CUREI_07710 or aru:ASPU41_09570

2. 1D-myo-Inositol 4-phosphate phosphohydrolase, EC 3.1.3.25
   Inositol 4-phosphate + H2O => Phosphate + L-Inositol  (cytosol)
   Genes: agg:C1N71_13580 or cuv:CUREI_07710 or aru:ASPU41_09570

3. Inositol-1,3,4,5-Tetrakisphosphate 3-Phosphatase, EC 3.1.3.62
   Inositol 1,3,4,5-tetrakisphosphate + H2O <=> Ins(1,4,5)P3 + Phosphate  (cytosol)
   Genes: fmo:C4N19_07540